One subsystem of Path2Models BMID000000141940, a genome-scale metabolic model of Clostridium botulinum A str. ATCC 3502: 1 reaction and 3 genes.
The model assigns no subsystems; reactions are grouped by the KEGG pathway of their KEGG reaction, so a group may be only a fragment of its pathway. Arrows are two-way because the pipeline did not curate directions.

1. dTDPglucose 4,6-hydro-lyase, EC 4.2.1.46
   H2O + dTDP-4-dehydro-6-deoxy-alpha-D-glucose <=> dTDP-alpha-D-glucose  (intracellular)
   Genes: rfbB [CBO2056] or MetaCyc_GJ72_2118_MONOMER or MetaCyc_GJ72_2809_MONOMER
   KEGG R06513

Genes: rfbB, MetaCyc_GJ72_2118_MONOMER, MetaCyc_GJ72_2809_MONOMER

Subsystem: Biosynthesis of vancomycin group antibiotics